Cardiolipin Biosynthesis CL(15:0/15:0/a-17:0/22:0) (SMP0204519)

Organism: Homo sapiens
Category: Metabolic

Summary
Cardiolipin (CL) is an important component of the inner mitochondrial membrane where it constitutes about 20% of the total lipid composition. It is essential for the optimal function of numerous enzymes that are involved in mitochondrial energy metabolism (Wikipedia). Cardiolipin biosynthesis occurs mainly in the mitochondria, but there also exists an alternative synthesis route for CDP-diacylglycerol that takes place in the endoplasmic reticulum. This second route may supplement this pathway. All membrane-localized enzymes are coloured dark green in the image. First, dihydroxyacetone phosphate (or glycerone phosphate) from glycolysis is used by the cytosolic enzyme glycerol-3-phosphate dehydrogenase [NAD(+)] to synthesize sn-glycerol 3-phosphate. Second, the mitochondrial outer membrane enzyme glycerol-3-phosphate acyltransferase esterifies an acyl-group to the sn-1 position of sn-glycerol 3-phosphate to form 1-acyl-sn-glycerol 3-phosphate (lysophosphatidic acid or LPA). Third, the enzyme 1-acyl-sn-glycerol-3-phosphate acyltransferase converts LPA into phosphatidic acid (PA or 1,2-diacyl-sn-glycerol 3-phosphate) by esterifying an acyl-group to the sn-2 position of the glycerol backbone. PA is then transferred to the inner mitochondrial membrane to continue cardiolipin synthesis. Fourth, magnesium-dependent phosphatidate cytidylyltransferase catalyzes the conversion of PA into CDP-diacylglycerol. Fifth, CDP-diacylglycerol--glycerol-3-phosphate 3-phosphatidyltransferase synthesizes phosphatidylglycerophosphate (PGP). Sixth, phosphatidylglycerophosphatase and protein-tyrosine phosphatase dephosphorylates PGP to form phosphatidylglycerol (PG). Last, cardiolipin synthase catalyzes the synthesis of cardiolipin by transferring a phosphatidyl group from a second CDP-diacylglycerol to PG. It requires a divalent metal cation cofactor.

References
PMID 16678169, PMID 21173190, PMID 22409430, PMID 18238778, PMID 16460752, PMID 24549054, PMID 7772607, PMID 14702039, PMID 17974005